filtered-Reactions.tbl (DriesClose/Validation-PaRMMoSaHN): reductive monocarboxylic acid cycle
Organism: an organism or community that the file does not name
5 reactions and 5 genes.

- CoA + 2-Oxobutyrate -> Formate + Propionyl-CoA in the cytosol. propanoyl-CoA:formate C-propanoyltransferase (EC 2.3.1.54), encoded by HFBJIN_05485 or HFBJIN_05495.
- Pyruvate + CoA -> Formate + Acetyl-CoA in the cytosol. Acetyl-CoA:formate C-acetyltransferase (EC 2.3.1.54), encoded by HFBJIN_05485 or HFBJIN_05495.
- H+ + CO2 + Acetyl-CoA + 2 Reducedferredoxin <-> Pyruvate + CoA + 2 Oxidizedferredoxin in the cytosol. pyruvate ferredoxin oxidoreductase (EC 1.2.7.1, 1.2.7.2), encoded by HFBJIN_07865 or HFBJIN_09570 or HFBJIN_22190.
- 2 H+ + Pyruvate + CoA + FMN -> CO2 + Acetyl-CoA + FMNH2 in the cytosol. PDH2 (EC 1.2.7.1, 1.2.7.2), encoded by HFBJIN_07865 or HFBJIN_09570 or HFBJIN_22190.
- CoA + 2-Oxobutyrate + 2 Oxidizedferredoxin -> H+ + CO2 + Propionyl-CoA + 2 Reducedferredoxin in the cytosol. 2-oxobutanoate:ferredoxin 2-oxidoreductase (CoA-propionylating) (EC 1.2.7.1, 1.2.7.2), encoded by HFBJIN_07865 or HFBJIN_09570 or HFBJIN_22190.

Genes: HFBJIN_05485, HFBJIN_05495, HFBJIN_07865, HFBJIN_09570, HFBJIN_22190